Path2Models BMID000000140222: Glycerophospholipid metabolism
Organism: Escherichia coli str. K-12 substr. MG1655
30 reactions and 28 genes.
The model assigns no subsystems; reactions are grouped by the KEGG pathway of their KEGG reaction, so a group may be only a fragment of its pathway. Arrows are two-way because the pipeline did not curate directions.

1. CDP-diacylglycerol:L-serine 3-phosphatidyltransferase, EC 2.7.8.8
   H(+) + CMP + 3-sn-phosphatidyl-L-serine ⇌ a CDP-diacylglycerol + L-serine  (intracellular)
   Genes: pssA [b2585]

2. CTP:phosphatidate cytidyltransferase, EC 2.7.7.41
   H(+) + diphosphate(3-) + a CDP-diacylglycerol ⇌ H(+) + a 1,2-diacylglycerol-3-phosphate + CTP(3-)  (intracellular)
   Genes: cdsA [b0175] or ynbB [b1409]

3. acyl-CoA:1-acyl-sn-glycerol-3-phosphate 2-O-acyltransferase, EC 2.3.1.51
   a 1,2-diacylglycerol-3-phosphate + CoA ⇌ 1-acyl-sn-glycerol 3-phosphate + acyl-CoA  (intracellular)
   Genes: plsC [b3018]

4. acyl-CoA:sn-glycerol-3-phosphate 1-O-acyltransferase, EC 2.3.1.15
   CoA + 1-acyl-sn-glycerol 3-phosphate ⇌ acyl-CoA + sn-glycerol 3-phosphate(2-)  (intracellular)
   Genes: plsX [b1090] or plsY [b3059] or plsB [b4041]

5. sn-Glycero-3-phosphoethanolamine glycerophosphohydrolase, EC 3.1.4.2, 3.1.4.46
   H2O + sn-glycero-3-phosphoethanolamine zwitterion ⇌ H(+) + ethanolamine + sn-glycerol 3-phosphate(2-)  (intracellular)
   Genes: glpQ [b2239] or ugpQ [b3449]

6. ethanolamine ammonia-lyase (acetaldehyde-forming), EC 4.3.1.7
   NH4(+) + acetaldehyde ⇌ ethanolamine  (intracellular)
   Genes: eutC [b2440] or eutB [b2441] or eutA [b2451]

7. L-1-phosphatidylethanolamine:L-serine phosphatidyltransferase, EC 2.7.8.29
   ethanolamine + 3-sn-phosphatidyl-L-serine ⇌ sn-glycero-3-phosphoethanolamine zwitterion + L-serine  (intracellular)
   Genes: psd [b4160]

8. Phosphatidylethanolamine 2-acylhydrolase, EC 3.1.1.4
   H2O + sn-glycero-3-phosphoethanolamine zwitterion ⇌ H(+) + fatty acid anion + 1-acyl-sn-glycero-3-phosphoethanolamine  (intracellular)
   Genes: pldA [b3821]

9. Phosphatidylcholine 1-acylhydrolase, EC 3.1.1.32
   H(+) + 2-acylglycerophosphocholine + fatty acid anion ⇌ H(+) + a 1,2-diacyl-sn-glycero-3-phosphocholine + H2O  (intracellular)
   Genes: pldA [b3821]

10. Phosphatidylcholine 2-acylhydrolase, EC 3.1.1.4
   H(+) + fatty acid anion + 1-acylglycerophosphocholine ⇌ H(+) + a 1,2-diacyl-sn-glycero-3-phosphocholine + H2O  (intracellular)
   Genes: pldA [b3821]

11. Phosphatidylserine 1-acylhydrolase, EC 3.1.1.32
   H2O + 3-sn-phosphatidyl-L-serine ⇌ 2-acyl-sn-glycero-3-phosphoserine + fatty acid anion  (intracellular)
   Genes: pldA [b3821]

12. Phosphatidylethanolamine 1-acylhydrolase, EC 3.1.1.32
   H2O + sn-glycero-3-phosphoethanolamine zwitterion ⇌ H(+) + fatty acid anion + 2-acyl-sn-glycero-3-phosphoethanolamine  (intracellular)
   Genes: pldA [b3821]

13. 1-Acyl-sn-glycero-3-phosphoethanolamine aldehydohydrolase, EC 3.1.1.5
   H2O + 1-acyl-sn-glycero-3-phosphoethanolamine ⇌ H(+) + sn-glycero-3-phosphoethanolamine zwitterion + fatty acid anion  (intracellular)
   Genes: pldB [b3825]

14. L-2-Lysophosphatidylethanolamine aldehydohydrolase, EC 3.1.1.5
   H2O + 2-acyl-sn-glycero-3-phosphoethanolamine ⇌ sn-glycero-3-phosphoethanolamine zwitterion + fatty acid anion  (intracellular)
   Genes: pldB [b3825]

15. R02744, EC 3.1.1.5
   H2O + 2-acylglycerophosphocholine ⇌ H(+) + L-alpha-glycerophosphocholine + fatty acid anion  (intracellular)
   Genes: pldB [b3825]

16. 1-Acyl-sn-glycero-3-phosphocholine acylhydrolase, EC 3.1.1.4, 3.1.1.5
   H2O + 1-acylglycerophosphocholine ⇌ L-alpha-glycerophosphocholine + fatty acid anion  (intracellular)
   Genes: pldB [b3825]

17. sn-Glycero-3-phosphocholine glycerophosphohydrolase, EC 3.1.4.2, 3.1.4.46
   H2O + L-alpha-glycerophosphocholine ⇌ H(+) + sn-glycerol 3-phosphate(2-) + choline  (intracellular)
   Genes: glpQ [b2239] or ugpQ [b3449]

18. sn-Glycerol-3-phosphate:NAD+ 2-oxidoreductase, EC 1.1.1.261, 1.1.1.8, 1.1.1.94
   H(+) + NADH(2-) + glycerone phosphate ⇌ sn-glycerol 3-phosphate(2-) + NAD(+)  (intracellular)
   Genes: gpsA [b3608]

19. sn-Glycerol-3-phosphate:NADP+ 2-oxidoreductase, EC 1.1.1.261, 1.1.1.94
   H(+) + NADPH + glycerone phosphate ⇌ NADP(+) + sn-glycerol 3-phosphate(2-)  (intracellular)
   Genes: gpsA [b3608]

20. sn-Glycerol-3-phosphate:(acceptor) 2-oxidoreductase, EC 1.1.5.3, 1.1.99.5
   H(+) + sn-glycerol 3-phosphate(2-) + FAD ⇌ H(+) + FADH2 + glycerone phosphate  (intracellular)
   Genes: glpA [b2241] or glpB [b2242] or glpC [b2243] or glpD [b3426]

21. Phosphatidylglycerophosphate phosphohydrolase, EC 3.1.3.27
   H2O + 3-(3-sn-phosphatidyl)-sn-glycerol 1-phosphate ⇌ sn-glycerol 3-phosphate(2-) + phosphate  (intracellular)
   Genes: pgpA [b0418] or pgpB [b1278]

22. CDP-diacylglycerol:sn-glycerol-3-phosphate 3-phosphatidyltransferase, EC 2.7.8.5
   H(+) + CMP + 3-(3-sn-phosphatidyl)-sn-glycerol 1-phosphate ⇌ a CDP-diacylglycerol + sn-glycerol 3-phosphate(2-)  (intracellular)
   Genes: pgsA [b1912]

23. CDP-diacylglycerol phosphatidylhydrolase, EC 3.6.1.26
   H2O + a CDP-diacylglycerol ⇌ 2 H(+) + a 1,2-diacylglycerol-3-phosphate + CMP  (intracellular)
   Genes: cdh [b3918]

24. ATP:1,2-diacylglycerol 3-phosphotransferase, EC 2.7.1.107
   H(+) + a 1,2-diacylglycerol-3-phosphate + ADP ⇌ ATP + 1,2-diacyl-sn-glycerol  (intracellular)
   Genes: dgkA [b4042]

25. 1,2-diacyl-sn-glycerol 3-phosphate phosphohydrolase, EC 3.1.3.4, 3.1.3.81
   1,2-diacyl-sn-glycerol + phosphate ⇌ a 1,2-diacylglycerol-3-phosphate + H2O  (intracellular)
   Genes: dgkA [b4042]

26. CTP:1,2-diacyl-sn-glycerol 3-phosphotransferase, EC 2.7.1.174
   H(+) + a 1,2-diacylglycerol-3-phosphate + CDP ⇌ 1,2-diacyl-sn-glycerol + CTP(3-)  (intracellular)
   Genes: dgkA [b4042]

27. CDP-diacylglycerol:phosphatidylglycerol 3-phosphatidyltransferase, EC 2.7.8.-, 2.7.8.5
   H(+) + CMP + a cardiolipin ⇌ a CDP-diacylglycerol + sn-glycerol 3-phosphate(2-)  (intracellular)
   Genes: clsB [b0789] or clsA [b1249]

28. R07390, EC 2.7.8.-
   alditol + a cardiolipin ⇌ 2 sn-glycerol 3-phosphate(2-)  (intracellular)
   Genes: clsB [b0789] or clsA [b1249]

29. Phsophatidyl-L-serine carboxy-lyase, EC 4.1.1.65
   H(+) + 3-sn-phosphatidyl-L-serine ⇌ CO(2) + sn-glycero-3-phosphoethanolamine zwitterion  (intracellular)
   Genes: psd [b4160]

30. 2-Acyl-sn-glycero-3-phosphoethanolamine O-acyltransferase, EC 2.3.1.40
   2-acyl-sn-glycero-3-phosphoethanolamine + acyl-[acyl-carrier protein] ⇌ sn-glycero-3-phosphoethanolamine zwitterion + holo-[acyl-carrier protein]  (intracellular)
   Genes: aas [b2836]

Genes: pssA, plsC, plsX, plsY, plsB, dgkA, pldA, glpQ, ugpQ, gpsA, glpA, glpB, glpC, glpD, eutC, eutB, eutA, pgpA, pgpB, pldB, cdsA, ynbB, psd, aas, cdh, pgsA, clsB, clsA